Pathway: Sulfur relay system - Synechocystis sp. PCC 6803 PCC-N
KEGG pathway sys04122
Organism: Synechocystis sp. PCC 6803 PCC-N (Prokaryotes > Bacteria > Cyanobacteriota > Synechocystis)
Projected from a reference pathway through KEGG orthologs, so not all of it need apply to this organism.
Class: Genetic Information Processing > Folding, sorting and degradation

## Interactions and regulation (reference wiring, genes placed by orthology)
  Key: -> activation, -| inhibition, => induced expression, =| repressed expression, --- binding, -+- dissociation, ..> indirect effect, -/- lost interaction, ... state change.
  slr0821/ssr1527 --- moeB
  slr0821/ssr1527 -> moaE
  nifS -> moeB

## Genes
  nifS (SYNPCCN_0100): NifS protein [K04487; EC 2.8.1.7]
  nifS (SYNPCCN_2143): NifS protein [K04487; EC 2.8.1.7]
  mnmA (SYNPCCN_1230): tRNA (5-methylaminomethyl-2-thiouridylate)-methyltransferase [K00566; EC 2.8.1.13]
  moaE (SYNPCCN_2489): molybdopterin (MPT) converting factor, subunit2 [K03635; EC 2.8.1.12]
  moaA (SYNPCCN_2486): molybdenum cofactor biosynthesis protein A [K03639; EC 4.1.99.22]
  slr0821 (SYNPCCN_1560): hypothetical protein [K03636]
  ssr1527 (SYNPCCN_2488): hypothetical protein [K03636]
  moeB (SYNPCCN_1863): molybdopterin biosynthesis protein MoeB [K21147; EC 2.7.7.80, 2.7.7.-, 2.8.1.11, 2.8.1.-]
  moaC (SYNPCCN_2487): molybdenum cofactor biosynthesis protein C [K03637; EC 4.6.1.17]
  ycf40 (SYNPCCN_2300): hypothetical protein [K03154]
